Staphylococcus aureus subsp. aureus N315_GCF_000009645.1.seed (wupeng1998/PEAR): One carbon pool by folate
Organism: Staphylococcus aureus subsp. aureus N315
9 reactions and 7 genes.
The model file names no subsystems; reactions are grouped by the subsystem or pathway that their identifiers have in BiGG, VMH, KEGG or MetaCyc, so a group may be only a fragment of its pathway.

reaction | equation | compartment | EC | gene rule | PMID
5-methyltetrahydrofolate:NADP+ oxidoreductase | NADP + 5-Methyltetrahydrofolate <=> NADPH + H+ + 5-10-Methylenetetrahydrofolate | cytosol | 1.5.1.20 | WP_000077317.1 | -
5,10-methylenetetrahydrofolate:NADP+ oxidoreductase | NADP + 5-10-Methylenetetrahydrofolate <=> NADPH + 5-10-Methenyltetrahydrofolate | cytosol | 1.5.1.5 | WP_000225836.1 | -
5,10-Methenyltetrahydrofolate 5-hydrolase(decyclizing) | H2O + 5-10-Methenyltetrahydrofolate <=> H+ + 10-Formyltetrahydrofolate | cytosol | 3.5.4.9 | WP_000225836.1 | -
rxn03005 | 2 H+ + Tetrahydrofolate + N-Formyl-GAR <=> H2O + 5-10-Methenyltetrahydrofolate + GAR | cytosol | 2.1.2.2 | WP_000238669.1 | -
S-Aminomethyldihydrolipoylprotein:(6S)-tetrahydrofolate aminomethyltransferase (ammonia-forming) | H2O + 5-10-Methenyltetrahydrofolate <=> H+ + 5-Formyltetrahydrofolate | cytosol | 2.1.2.10 | WP_000120494.1 | -
5-Formyltetrahydrofolate cyclo-ligase (ADP-forming) | ATP + 5-Formyltetrahydrofolate => ADP + Phosphate + 5-10-Methenyltetrahydrofolate | cytosol | 6.3.3.2 | WP_000164546.1 | -
Formate:tetrahydrofolate ligase (ADP-forming) | ATP + Formate + Tetrahydrofolate => ADP + Phosphate + 10-Formyltetrahydrofolate | cytosol | 6.3.4.3 | WP_000149407.1 | -
5,6,7,8-Tetrahydrofolate:NADP+ oxidoreductase | NADP + Tetrahydrofolate <=> NADPH + H+ + Dihydrofolate | cytosol | 1.5.1.3 | WP_000175746.1 | -
Dihydrofolate:NADP+ oxidoreductase | NADP + Dihydrofolate <=> NADPH + H+ + Folate | cytosol | 1.5.1.3 | WP_000175746.1 | -